AGORA2 Bifidobacterium longum subsp longum KACC 91563: Glycine, serine, alanine, and threonine metabolism
Organism: Bifidobacterium longum subsp longum KACC 91563
18 reactions and 24 genes.

- L-aspartate + ATP => 4-Phospho-L-aspartate + ADP in the cytosol. aspartate kinase, irreversible, encoded by 1035817.4.1737.peg or 1035817.4.1738.peg.
- L-Aspartate 4-semialdehyde + Nicotinamide adenine dinucleotide phosphate + hydrogenphosphate <=> 4-Phospho-L-aspartate + proton + Nicotinamide adenine dinucleotide phosphate - reduced in the cytosol. aspartate-semialdehyde dehydrogenase (EC 1.2.1.11), encoded by 1035817.4.1736_2.peg.
- Choline + Nicotinamide adenine dinucleotide => betaine aldehyde + proton + Nicotinamide adenine dinucleotide - reduced in the cytosol. choline dehydrogenase (EC 1.1.1.-, 1.1.1.1), encoded by BLNIAS_RS00900 or WP_007052607.1 or WP_012472149.1 or WP_007053640.1.
- S-Aminomethyldihydrolipoylprotein + 5,6,7,8-Tetrahydrofolate => Dihydrolipolprotein + 5,10-Methylenetetrahydrofolate + Ammonium in the cytosol. glycine cleavage complex (EC 2.1.2.10), encoded by unknown gene and BLNIAS_RS07380.
- Dihydrolipolprotein + Nicotinamide adenine dinucleotide => proton + Lipoylprotein + Nicotinamide adenine dinucleotide - reduced in the cytosol. glycine-cleavage complex (EC 1.8.1.4), encoded by (BLNIAS_RS06610 or WP_007051179.1) or (unknown gene and BLNIAS_RS07380) or (unknown gene and BLNIAS_RS07380 and unknown gene).
- L-homoserine + Nicotinamide adenine dinucleotide <=> L-Aspartate 4-semialdehyde + proton + Nicotinamide adenine dinucleotide - reduced in the cytosol. homoserine dehydrogenase (NADH) (EC 1.1.1.3), encoded by 1035817.4.100.peg.
- L-homoserine + Nicotinamide adenine dinucleotide phosphate <=> L-Aspartate 4-semialdehyde + proton + Nicotinamide adenine dinucleotide phosphate - reduced in the cytosol. homoserine dehydrogenase (NADPH) (EC 1.1.1.3), encoded by 1035817.4.100.peg.
- ATP + L-homoserine => ADP + proton + O-phosphonato-L-homoserine(2-) in the cytosol. homoserine kinase (EC 2.7.1.39), encoded by 1035817.4.101_6.peg.
- Water + O-phosphonato-L-homoserine(2-) => hydrogenphosphate + L-threonine in the cytosol. Threonine Synthase (EC 4.2.3.1), encoded by 1035817.4.1271.peg.
- L-threonine => Acetaldehyde + Glycine in the cytosol. Threonine aldolase, encoded by 1035817.4.1340.peg.
- L-threonine => 2-Oxobutanoate + Ammonium in the cytosol. L-Threonine Deaminase (EC 4.3.1.19), encoded by 1035817.4.1955_2.peg.
- Water + proton + O-Carbamoyl-L-serine <=> Carbon dioxide + 2 Ammonium + Pyruvate in the cytosol. O-carbamoyl-L-serine ammonia-lyase (decarboxylating; pyruvate-forming), encoded by WP_007051893.1.
- Pyruvate + L-serine <=> L-alanine + 3-hydroxypyruvate in the cytosol. serine-pyruvate aminotransferase (EC 2.6.1.51), encoded by WP_022527180.1 and unknown gene.
- 3-Phospho-D-glycerate + Nicotinamide adenine dinucleotide <=> 3-phosphonatooxypyruvate(3-) + proton + Nicotinamide adenine dinucleotide - reduced in the cytosol. 3-Phospho-D-glycerateNAD+ 2-oxidoreductase (EC 1.1.1.95), encoded by 1035817.4.504.peg or 1035817.4.648.peg.
- 3-phosphonatooxypyruvate(3-) + L-glutamate => 2-Oxoglutarate + O-Phospho-L-serine in the cytosol. Phosphoserine Transaminase (EC 2.6.1.52), encoded by 1035817.4.259_2.peg.
- Water + O-Phospho-L-serine => hydrogenphosphate + L-serine in the cytosol. Phosphoserine Phosphatase (L-Serine) (EC 3.1.3.3), encoded by 1035817.4.441_4.peg.
- Hydrogen sulfide + L-serine => L-cysteine + Water in the cytosol. L-Serine hydro-lyase (adding homocysteine), encoded by WP_007056441.1 or BLNIAS_RS07040.
- L-serine + 5,6,7,8-Tetrahydrofolate => Glycine + Water + 5,10-Methylenetetrahydrofolate in the cytosol. glycine hydroxymethyltransferase, encoded by 1035817.4.1270.peg.